Model Exported from COBRA Toolbox (emilpaulitz/PCM): MetaCyc:gluconeogenesis I
Organism: an organism or community that the file does not name
28 reactions and 14 genes.

1. ATP:pyruvate,water phosphotransferase (R00199)
   H2O, water + Adenosine 5-triphosphate + Pyruvate -> Adenosine 5-monophosphate + Orthophosphate + Phosphoenolpyruvate + 2 H+, proton  (chloroplast)
   Note: Evidence and GPR from Uniprot or BRENDA

2. 2-phospho-D-glycerate hydro-lyase (phosphoenolpyruvate-forming) (reversible) (R00658_REV), EC 4.2.1.11
   H2O, water + Phosphoenolpyruvate -> 2-Phosphoglycerate  (chloroplast)
   Genes: ATAre_1_1G65240

3. 2-phospho-D-glycerate hydro-lyase (phosphoenolpyruvate-forming) (R00658), EC 4.2.1.11
   2-Phosphoglycerate -> H2O, water + Phosphoenolpyruvate  (chloroplast)
   Genes: ATAre_1_1G65240

4. D-Fructose-1,6-bisphosphate 1-phosphohydrolase (R00762), EC 3.1.3.11
   H2O, water + Fructose 1,6-bisphosphate -> Orthophosphate + 2 H+, proton + D-Fructose 6-phosphate  (chloroplast)
   Genes: ATAre_1_3G49110

5. (S)-malate:NAD+ oxidoreductase (reversible) (R00342_REV), EC 1.1.1.37
   NADH + Oxaloacetate + H+, proton -> Malate + NAD+  (chloroplast)
   Genes: ATAre_1_3G42780

6. (S)-malate:NAD+ oxidoreductase (R00342), EC 1.1.1.37
   Malate + NAD+ -> NADH + Oxaloacetate + H+, proton  (chloroplast)
   Genes: ATAre_1_3G42780

7. D-glyceraldehyde-3-phosphate:NAD+ oxidoreductase (phosphorylating) (reversible) (R01061_REV_EXP_1), EC 1.2.1.12
   NADH + H+, proton + 3-Phospho-D-glyceroyl phosphate -> Orthophosphate + Glyceraldehyde 3-phosphate + NAD+  (chloroplast)
   Genes: ATAre_1_1G25000

8. D-glyceraldehyde-3-phosphate aldose-ketose-isomerase (R01015), EC 5.3.1.1
   Glyceraldehyde 3-phosphate -> glycerone phosphate  (chloroplast)
   Genes: ATAre_1_2G20640

9. D-glyceraldehyde-3-phosphate aldose-ketose-isomerase (reversible) (R01015_REV), EC 5.3.1.1
   glycerone phosphate -> Glyceraldehyde 3-phosphate  (chloroplast)
   Genes: ATAre_1_2G20640

10. D-glyceraldehyde-3-phosphate:NAD+ oxidoreductase (phosphorylating) (R01061_EXP_1), EC 1.2.1.12
   Orthophosphate + Glyceraldehyde 3-phosphate + NAD+ -> NADH + H+, proton + 3-Phospho-D-glyceroyl phosphate  (chloroplast)
   Genes: ATAre_1_1G25000

11. D-glyceraldehyde-3-phosphate:NAD+ oxidoreductase (phosphorylating) (reversible) (R01061_REV_EXP_2), EC 1.2.1.12
   NADH + H+, proton + 3-Phospho-D-glyceroyl phosphate -> Orthophosphate + Glyceraldehyde 3-phosphate + NAD+  (chloroplast)
   Genes: ATAre_1_1G70380

12. D-glyceraldehyde-3-phosphate:NAD+ oxidoreductase (phosphorylating) (R01061_EXP_2), EC 1.2.1.12
   Orthophosphate + Glyceraldehyde 3-phosphate + NAD+ -> NADH + H+, proton + 3-Phospho-D-glyceroyl phosphate  (chloroplast)
   Genes: ATAre_1_1G70380

13. D-fructose-1,6-bisphosphate D-glyceraldehyde-3-phosphate-lyase (glycerone-phosphate-forming) (reversible) (R01068_REV_EXP_1), EC 4.1.2.13
   4 H+, proton + glycerone phosphate + Glyceraldehyde 3-phosphate -> Fructose 1,6-bisphosphate  (chloroplast)
   Genes: ATAre_1_2G10120

14. D-fructose-1,6-bisphosphate D-glyceraldehyde-3-phosphate-lyase (glycerone-phosphate-forming) (R01068_EXP_1), EC 4.1.2.13
   Fructose 1,6-bisphosphate -> 4 H+, proton + glycerone phosphate + Glyceraldehyde 3-phosphate  (chloroplast)
   Genes: ATAre_1_2G10120

15. D-fructose-1,6-bisphosphate D-glyceraldehyde-3-phosphate-lyase (glycerone-phosphate-forming) (reversible) (R01068_REV_EXP_2), EC 4.1.2.13
   4 H+, proton + glycerone phosphate + Glyceraldehyde 3-phosphate -> Fructose 1,6-bisphosphate  (chloroplast)
   Genes: ATAre_1_2G20810

16. D-fructose-1,6-bisphosphate D-glyceraldehyde-3-phosphate-lyase (glycerone-phosphate-forming) (R01068_EXP_2), EC 4.1.2.13
   Fructose 1,6-bisphosphate -> 4 H+, proton + glycerone phosphate + Glyceraldehyde 3-phosphate  (chloroplast)
   Genes: ATAre_1_2G20810

17. D-fructose-1,6-bisphosphate D-glyceraldehyde-3-phosphate-lyase (glycerone-phosphate-forming) (reversible) (R01068_REV_EXP_3), EC 4.1.2.13
   4 H+, proton + glycerone phosphate + Glyceraldehyde 3-phosphate -> Fructose 1,6-bisphosphate  (chloroplast)
   Genes: ATAre_1_4G45470

18. D-fructose-1,6-bisphosphate D-glyceraldehyde-3-phosphate-lyase (glycerone-phosphate-forming) (R01068_EXP_3), EC 4.1.2.13
   Fructose 1,6-bisphosphate -> 4 H+, proton + glycerone phosphate + Glyceraldehyde 3-phosphate  (chloroplast)
   Genes: ATAre_1_4G45470

19. ATP:3-phospho-D-glycerate 1-phosphotransferase (reversible) (R01512_REV_EXP_1), EC 2.7.2.3
   Adenosine 5-diphosphate + 3-Phospho-D-glyceroyl phosphate -> Adenosine 5-triphosphate + 3-Phosphoglycerate  (chloroplast)
   Genes: ATAre_1_1G50000

20. ATP:3-phospho-D-glycerate 1-phosphotransferase (R01512_EXP_1), EC 2.7.2.3
   Adenosine 5-triphosphate + 3-Phosphoglycerate -> Adenosine 5-diphosphate + 3-Phospho-D-glyceroyl phosphate  (chloroplast)
   Genes: ATAre_1_1G50000

21. ATP:3-phospho-D-glycerate 1-phosphotransferase (reversible) (R01512_REV_EXP_2), EC 2.7.2.3
   Adenosine 5-diphosphate + 3-Phospho-D-glyceroyl phosphate -> Adenosine 5-triphosphate + 3-Phosphoglycerate  (chloroplast)
   Genes: ATAre_1_3G21500

22. ATP:3-phospho-D-glycerate 1-phosphotransferase (R01512_EXP_2), EC 2.7.2.3
   Adenosine 5-triphosphate + 3-Phosphoglycerate -> Adenosine 5-diphosphate + 3-Phospho-D-glyceroyl phosphate  (chloroplast)
   Genes: ATAre_1_3G21500

23. D-phosphoglycerate 2,3-phosphomutase (reversible) (R01518_REV_EXP_1), EC 5.4.2.11
   3-Phosphoglycerate -> 2-Phosphoglycerate  (chloroplast)
   Genes: ATAre_1_1G30390

24. D-phosphoglycerate 2,3-phosphomutase (R01518_EXP_1), EC 5.4.2.11
   2-Phosphoglycerate -> 3-Phosphoglycerate  (chloroplast)
   Genes: ATAre_1_1G30390

25. D-phosphoglycerate 2,3-phosphomutase (reversible) (R01518_REV_EXP_2), EC 5.4.2.11
   3-Phosphoglycerate -> 2-Phosphoglycerate  (chloroplast)
   Genes: ATAre_1_1G68960

26. D-phosphoglycerate 2,3-phosphomutase (R01518_EXP_2), EC 5.4.2.11
   2-Phosphoglycerate -> 3-Phosphoglycerate  (chloroplast)
   Genes: ATAre_1_1G68960

27. alpha-D-Glucose 6-phosphate ketol-isomerase (reversible) (R02740_REV), EC 5.3.1.9
   D-Fructose 6-phosphate -> alpha-D-Glucose 6-phosphate  (chloroplast)
   Genes: ATAre_1_4G31250

28. alpha-D-Glucose 6-phosphate ketol-isomerase (R02740), EC 5.3.1.9
   alpha-D-Glucose 6-phosphate -> D-Fructose 6-phosphate  (chloroplast)
   Genes: ATAre_1_4G31250